One subsystem of reconA (resendislab/Modeling_Heterogeneity_Cancer_Metabolism_MICOM), a genome-scale metabolic model of Homo sapiens: 5 reactions and 1 gene.

- H2O + acetyl-CoA(4-) -> H+ + coenzyme A(4-) + acetate in the cytoplasm. acetyl-CoA hydrolase (EC 3.1.2.1), encoded by ACOT12 [HGNC:24436]. PMID 16951743, 16951744, 6109001. NCD. measured in rat brain; 78.7 % identical enzyme cloned from human liver cDNA
- glycerone phosphate(2-) -> phosphate + methylglyoxal in the cytoplasm. methylglyoxal synthase (EC 4.2.3.3), no gene assigned. PMID 1537826, 16037240, 8853285. Previously EC 4.2.99.11 this rxn represents the enzymatic conversion or non-enzymatic fragmentation of dhap to mthgxl - NCD
- H2O + NADP(3-) + methylglyoxal <-> 2 H+ + pyruvate + NADPH(4-) in the cytoplasm. 2-Oxopropanal:NADP+ oxidoreductase Pyruvate metabolism EC:1.2.1.49, no gene assigned. PMID 20958, 4383524, 4391087, 6014, 7107625, 7107626, 7144586, 7763257, 7993370. IT added 2 protons (are there really 2 protons produced?)
- H2O + acetyl-CoA(4-) -> H+ + coenzyme A(4-) + acetate in the mitochondrion. Acetyl-CoA hydrolase Pyruvate metabolism EC:3.1.2.1, no gene assigned. PMID 11322891, 12545200, 16951743, 34392, 6151837, 7696329.
- dUMP(2-) [mitochondrion] -> dUMP(2-) [cytoplasm]. Transport reaction, no gene assigned. PMID 12657464, 14519855, 16194150.

Subsystem: Pyruvate metabolism